One subsystem of Path2Models BMID000000141844, a genome-scale metabolic model of Thermovibrio ammonificans (strain DSM 15698 / JCM 12110 / HB-1): 1 reaction and 1 gene.
The model assigns no subsystems; reactions are grouped by the KEGG pathway of their KEGG reaction, so a group may be only a fragment of its pathway. Arrows are two-way because the pipeline did not curate directions.

1. delta2-isopentenyl-diphosphate:tRNA isopentenyltransferase, EC 2.5.1.75, 2.5.1.8
   Dimethylallyl diphosphate + polynucleotide <-> diphosphate(3-) + tRNA containing 6-isopentenyladenosine  (intracellular)
   Genes: Theam_0501

Subsystem: Zeatin biosynthesis